One subsystem of Path2Models BMID000000141695, a genome-scale metabolic model of Rickettsia rickettsii str. Hino: 20 reactions and 7 genes.
The model assigns no subsystems; reactions are grouped by the KEGG pathway of their KEGG reaction, so a group may be only a fragment of its pathway. Arrows are two-way because the pipeline did not curate directions.

- H(+) + NADH(2-) + folate <-> dihydrofolate(2-) + NAD(+) in the intracellular. dihydrofolate:NAD+ oxidoreductase (EC 1.5.1.3), encoded by RPJ_00215.
- H(+) + NADH(2-) + dihydrofolate(2-) <-> (6S)-5,6,7,8-tetrahydrofolate + NAD(+) in the intracellular. 5,6,7,8-tetrahydrofolate:NAD+ oxidoreductase (EC 1.5.1.3), encoded by RPJ_00215.
- 2 H(+) + 2 NADH(2-) + folate <-> (6S)-5,6,7,8-tetrahydrofolate + 2 NAD(+) in the intracellular. 5,6,7,8-tetrahydrofolate:NAD+ oxidoreductase (EC 1.5.1.3), encoded by RPJ_00215.
- H(+) + dihydrofolate(2-) + NADPH <-> NADP(+) + (6S)-5,6,7,8-tetrahydrofolate in the intracellular. 5,6,7,8-tetrahydrofolate:NADP+ oxidoreductase (EC 1.5.1.3), encoded by RPJ_00215.
- H(+) + NADPH + folate <-> dihydrofolate(2-) + NADP(+) in the intracellular. dihydrofolate:NADP+ oxidoreductase (EC 1.5.1.3), encoded by RPJ_00215.
- H(+) + dihydrofolate(2-) + ADP + phosphate <-> ATP + L-glutamate + 7,8-dihydropteroate in the intracellular. 7,8-dihydropteroate:L-glutamate ligase (ADP-forming) (EC 6.3.2.12, 6.3.2.17), encoded by RPJ_03810.
- 2-Amino-4-hydroxy-6-hydroxymethyl-7,8-dihydropteridine diphosphate + 4-aminobenzoate <-> diphosphate(3-) + 7,8-dihydropteroate in the intracellular. 2-amino-4-hydroxy-6-hydroxymethyl-7,8-dihydropteridine-diphosphate:4-aminobenzoate 2-amino-4-hydroxydihydropteridine-6-methenyltransferase (EC 2.5.1.15), encoded by RPJ_00225.
- H2O + 7,8-dihydropteroate <-> 4-aminobenzoate + 2-amino-6-(hydroxymethyl)-7,8-dihydropteridin-4-ol in the intracellular. 2-amino-4-hydroxy-6-hydroxymethyl-7,8-dihydropteridine:4-aminobenzoate 2-amino-4-hydroxydihydropteridine-6-methenyltransferase (EC 2.5.1.15), encoded by RPJ_00225.
- H(+) + 2-Amino-4-hydroxy-6-hydroxymethyl-7,8-dihydropteridine diphosphate + AMP <-> ATP + 2-amino-6-(hydroxymethyl)-7,8-dihydropteridin-4-ol in the intracellular. ATP:2-amino-4-hydroxy-6-hydroxymethyl-7,8-dihydropteridine 6'-pyrophosphotransferase (EC 2.7.6.3), encoded by RPJ_00225.
- Tetrahydrofolyl-[Glu](n) + ATP + L-glutamate <-> Tetrahydrofolyl-[Glu](n) + ADP + phosphate in the intracellular. Tetrahydrofolyl-[Glu](n):L-glutamate gamma-ligase (ADP-forming) (EC 6.3.2.17), encoded by RPJ_03810.
- ATP + (6S)-5,6,7,8-tetrahydrofolate + L-glutamate <-> a tetrahydrofolate-glutamate + ADP + phosphate in the intracellular. Tetrahydrofolate:L-glutamate gamma-ligase (ADP-forming) (EC 6.3.2.17), encoded by RPJ_03810.
- 2 H(+) + 2 NADPH + folate <-> 2 NADP(+) + (6S)-5,6,7,8-tetrahydrofolate in the intracellular. 5,6,7,8-tetrahydrofolate:NADP+ oxidoreductase (EC 1.5.1.3), encoded by RPJ_00215.
- 3 H(+) + 7-cyano-7-deazaguanine + 2 NADPH <-> 7-ammoniomethyl-7-deazaguanine + 2 NADP(+) in the intracellular. 7-aminomethyl-7-carbaguanine:NADP+ oxidoreductase (EC 1.7.1.13), encoded by RPJ_00605.
- H(+) + H2O + GTP <-> Formamidopyrimidine nucleoside triphosphate in the intracellular. GTP 8,9-hydrolase (EC 3.5.4.16), encoded by RPJ_02960.
- H2O + Formamidopyrimidine nucleoside triphosphate <-> 2 H(+) + formate + triaminopyrimidine triphosphate in the intracellular. formamidopyrimidine nucleoside triphosphate amidohydrolase (EC 3.5.4.16), encoded by RPJ_02960.
- H(+) + triaminopyrimidine triphosphate <-> 2,5-Diamino-6-(5'-triphosphoryl-3',4'-trihydroxy-2'-oxopentyl)- amino-4-oxopyrimidine in the intracellular. 2,5-Diaminopyrimidine nucleoside triphosphate mutase (EC 3.5.4.16), encoded by RPJ_02960.
- H(+) + H2O + 7,8-dihydroneopterin 3'-triphosphate(4-) <-> 2,5-Diamino-6-(5'-triphosphoryl-3',4'-trihydroxy-2'-oxopentyl)- amino-4-oxopyrimidine in the intracellular. 2-Amino-4-hydroxy-6-(erythro-1,2,3-trihydroxypropyl) dihydropteridine triphosphate hydrolase (EC 3.5.4.16), encoded by RPJ_02960.
- H(+) + H2O + 7-cyano-7-deazaguanine + ADP + phosphate <-> NH4(+) + ATP + 7-carboxy-7-deazaguanine in the intracellular. 7-carboxy-7-carbaguanine:ammonia ligase (ADP-forming) (EC 6.3.4.20), encoded by RPJ_05940.
- H(+) + triphosphate(4-) + 6-pyruvoyl-5,6,7,8-tetrahydropterin <-> H(+) + 7,8-dihydroneopterin 3'-triphosphate(4-) in the intracellular. 2-amino-4-hydroxy-6-(erythro-1,2,3-trihydroxypropyl) dihydropteridine triphosphate lyase (EC 4.2.3.12), encoded by RPJ_01270.
- H(+) + H2O + 7,8-dihydroneopterin 3'-triphosphate(4-) <-> 2 H(+) + 6-carboxy-5,6,7,8-tetrahydropterin + triphosphate(4-) + acetaldehyde in the intracellular. 7,8-dihydroneopterin 3'-triphosphate acetaldehyde-lyase (6-carboxy-5,6,7,8-tetrahydropterin and triphosphate-forming) (EC 4.1.2.50), encoded by RPJ_01270.

Subsystem: Folate biosynthesis